Starch and sucrose metabolism in Enterococcus casseliflavus EC20
Subsystem of Path2Models BMID000000142400, a genome-scale metabolic model of Enterococcus casseliflavus EC20. It holds 27 reactions and 34 genes.
The model assigns no subsystems; reactions are grouped by the KEGG pathway of their KEGG reaction, so a group may be only a fragment of its pathway. Arrows are two-way because the pipeline did not curate directions.

- beta-D-fructofuranose 6-phosphate(2-) <-> alpha-D-glucose 6-phosphate(2-) in the intracellular. alpha-D-Glucose 6-phosphate ketol-isomerase (EC 5.3.1.9), encoded by ECBG_02929.
- alpha-D-glucose 6-phosphate(2-) <-> alpha-D-glucose 1-phosphate(2-) in the intracellular. alpha-D-Glucose 1-phosphate 1,6-phosphomutase (EC 5.4.2.10, 5.4.2.2, 5.4.2.5, 5.4.2.6, 5.4.2.8), encoded by ECBG_00703.
- H(+) + diphosphate(3-) + UDP-D-glucose(2-) <-> H(+) + UTP (3-) + alpha-D-glucose 1-phosphate(2-) in the intracellular. UTP:alpha-D-glucose-1-phosphate uridylyltransferase (EC 2.7.7.9), encoded by ECBG_00671.
- H(+) + ATP + alpha-D-glucose 1-phosphate(2-) <-> diphosphate(3-) + ADP-D-glucose in the intracellular. ATP:alpha-D-glucose-1-phosphate adenylyltransferase (EC 2.7.7.27), encoded by ECBG_01974 or ECBG_01975.
- linear maltodextrin + ADP <-> ADP-D-glucose + linear maltodextrin in the intracellular. ADP-glucose:1,4-alpha-D-glucan 4-alpha-D-glucosyltransferase (EC 2.4.1.21), encoded by ECBG_01976.
- linear maltodextrin <-> starch in the intracellular. 1,4-alpha-D-Glucan:1,4-alpha-D-glucan 6-alpha-D-(1,4-alpha-D-glucano)-transferase (EC 2.4.1.18), encoded by ECBG_01973.
- starch <-> starch + H2O in the intracellular. 1,4-alpha-D-Glucan glucanohydrolase (EC 3.2.1.1), encoded by ECBG_00844.
- linear maltodextrin + alpha-D-glucose 1-phosphate(2-) <-> starch + phosphate in the intracellular. 1,4-alpha-D-Glucan:orthophosphate alpha-D-glucosyltransferase (EC 2.4.1.1), encoded by ECBG_01977.
- H(+) + alpha-D-glucose 6-phosphate(2-) + ADP <-> ATP + alpha-D-glucose in the intracellular. ATP:alpha-D-glucose 6-phosphotransferase (EC 2.7.1.1, 2.7.1.2), encoded by ECBG_01852.
- sucrose + H2O <-> beta-D-fructofuranose + alpha-D-glucose in the intracellular. sucrose alpha-glucohydrolase (EC 3.2.1.20, 3.2.1.21, 3.2.1.22, 3.2.1.26, 3.2.1.48), encoded by ECBG_00331 or ECBG_03033.
- H2O + D-glucoside <-> a primary alcohol + alpha-D-glucose in the intracellular. D-Glucoside glucohydrolase (EC 3.2.1.21), encoded by ECBG_01478 or ECBG_02445 or ECBG_03087.
- H2O + alpha-D-glucose 6-phosphate(2-) <-> phosphate + alpha-D-glucose in the intracellular. alpha-D-Glucose 6-phosphate phosphohydrolase (EC 3.1.3.9), encoded by ECBG_01852.
- H(+) + ADP + beta-D-fructofuranose 6-phosphate(2-) <-> beta-D-fructofuranose + ATP in the intracellular. ATP:D-fructose 6-phosphotransferase (EC 2.7.1.1, 2.7.1.4), encoded by ECBG_00382 or ECBG_02505 or ECBG_03035.
- H2O + Sucrose 6-phosphate <-> beta-D-fructofuranose + alpha-D-glucose 6-phosphate(2-) in the intracellular. Sucrose 6-phosphate fructohydrolase (EC 3.2.1.26, 3.2.1.-), encoded by ECBG_00331 or ECBG_03033.
- H2O + a pectin <-> methanol + Pectate in the intracellular. Pectin pectylhydrolase (EC 3.1.1.11), encoded by ECBG_02109.
- H2O + cellobiose <-> 2 beta-D-glucose in the intracellular. cellobiose glucohydrolase (EC 3.2.1.21), encoded by ECBG_01478 or ECBG_02445 or ECBG_03087.
- H2O + Cellulose <-> beta-D-glucose + Cellulose in the intracellular. 1,4-beta-D-Glucan glucohydrolase (EC 3.2.1.21), encoded by ECBG_01478 or ECBG_02445 or ECBG_03087.
- UDP + Cellulose <-> UDP-D-glucose(2-) + Cellulose in the intracellular. UDP-glucose:glycogen 4-alpha-D-glucosyltransferase (EC 2.4.1.12), encoded by ECBG_00201.
- H2O + UDP-D-glucose(2-) + 2 NAD(+) <-> 3 H(+) + 2 NADH(2-) + UDP-alpha-D-glucuronate(3-) in the intracellular. UDP-glucose:NAD+ 6-oxidoreductase (EC 1.1.1.22), encoded by ECBG_00499.
- UDP-alpha-D-galacturonate <-> UDP-alpha-D-glucuronate(3-) in the intracellular. UDP-glucuronate 4-epimerase (EC 5.1.3.6), encoded by ECBG_00498.
- H2O + alpha,alpha-trehalose 6-phosphate(2-) <-> D-glucopyranose + beta-D-glucose 6-phosphate(2-) in the intracellular. alpha,alpha-Trehalose-6-phosphate phosphoglucohydrolase (EC 3.2.1.122, 3.2.1.93), encoded by ECBG_01661 or ECBG_02087 or ECBG_02344.
- H2O + maltose 6'-phosphate(2-) <-> D-glucopyranose + beta-D-glucose 6-phosphate(2-) in the intracellular. Maltose-6'-phosphate 6-phosphoglucohydrolase (EC 3.2.1.122), encoded by ECBG_01661 or ECBG_02087 or ECBG_02344.
- maltose + phosphate <-> D-glucopyranose + beta-D-glucose 1-phosphate(2-) in the intracellular. Maltose:phosphate 1-beta-D-glucosyltransferase (EC 2.4.1.8), encoded by ECBG_02339.
- 2 H(+) + Sucrose 6-phosphate + Protein histidine <-> sucrose + Protein N(pi)-phospho-L-histidine in the intracellular. protein-Npi-phospho-L-histidine:sugar phosphotransferase (EC 2.7.1.69), encoded by ECBG_01513.
- 2 H(+) + alpha,alpha-trehalose 6-phosphate(2-) + Protein histidine <-> alpha,alpha-trehalose + Protein N(pi)-phospho-L-histidine in the intracellular. R02780 (EC 2.7.1.69), encoded by ECBG_00074 or ECBG_01193 or ECBG_02340.
- 2 H(+) + maltose 6'-phosphate(2-) + Protein histidine <-> maltose + Protein N(pi)-phospho-L-histidine in the intracellular. Protein-N(pai)-phosphohistidine:sugar N(pai)-phosphotransferase (EC 2.7.1.69), encoded by ECBG_00074 or ECBG_02086 or ECBG_02340.
- H2O + 1,4-beta-D-Xylan <-> D-xylose + 1,4-beta-D-Xylan in the intracellular. D-xylose xylohydrolase (EC 3.2.1.37), encoded by ECBG_02111 or ECBG_02600 or ECBG_02611.